Pathway: Arginine and proline metabolism - Streptomyces malaysiensis subsp. malaysiensis CGMCC0516
KEGG pathway sauo00330
Organism: Streptomyces malaysiensis subsp. malaysiensis CGMCC0516 (Prokaryotes > Bacteria > Actinomycetota > Streptomyces)
Derived from the reference map by orthology, which does not show that the pathway is active here.
Only part of this genome's gene assignments is listed here.
Class: Metabolism > Amino acid metabolism

[Proline metabolism (module M00972, complete in this genome)]
Step 1: L-Ornithine <=> L-Glutamate 5-semialdehyde. L-Ornithine + 2-Oxoglutarate <=> L-Glutamate 5-semialdehyde + L-Glutamate (R00667, EC 2.6.1.13). Catalysed by ornithine--oxo-acid transaminase: BV401_20070, BV401_35730, BV401_39770.
Step 2: L-Glutamate 5-semialdehyde <=> (S)-1-Pyrroline-5-carboxylate. L-Glutamate 5-semialdehyde <=> (S)-1-Pyrroline-5-carboxylate + H2O (R03314). Non-enzymatic.
Step 3: (S)-1-Pyrroline-5-carboxylate <=> L-Proline. L-Proline + NAD+ <=> (S)-1-Pyrroline-5-carboxylate + NADH + H+ (R01248, EC 1.5.1.2). Catalysed by pyrroline-5-carboxylate reductase: BV401_25270. Alternatively: L-Proline + NADP+ <=> (S)-1-Pyrroline-5-carboxylate + NADPH + H+ (R01251, EC 1.5.1.2). Catalysed by pyrroline-5-carboxylate reductase: BV401_25270.
Step 4: L-Proline => (S)-1-Pyrroline-5-carboxylate. L-Proline + Quinone <=> (S)-1-Pyrroline-5-carboxylate + Hydroquinone (R01253, EC 1.5.5.2). Catalysed by proline dehydrogenase: BV401_31330.

[Proline biosynthesis, glutamate => proline (module M00015, complete in this genome)]
Step 1: L-Glutamate => L-Glutamyl 5-phosphate. ATP + L-Glutamate <=> ADP + L-Glutamyl 5-phosphate (R00239, EC 2.7.2.11). Catalysed by glutamate 5-kinase: BV401_16495.
Step 2: L-Glutamyl 5-phosphate => L-Glutamate 5-semialdehyde. L-Glutamate 5-semialdehyde + Orthophosphate + NADP+ <=> L-Glutamyl 5-phosphate + NADPH + H+ (R03313, EC 1.2.1.41). Catalysed by glutamate-5-semialdehyde dehydrogenase: BV401_16485.
Step 3: L-Glutamate 5-semialdehyde <=> (S)-1-Pyrroline-5-carboxylate. L-Glutamate 5-semialdehyde <=> (S)-1-Pyrroline-5-carboxylate + H2O (R03314). Non-enzymatic.
Step 4: (S)-1-Pyrroline-5-carboxylate <=> L-Proline. Reaction R01251 (BV401_25270), as in step 3 of module M00972.

[Polyamine biosynthesis, arginine => agmatine => putrescine => spermidine (module M00133, partly present)]
Step 1: L-Arginine => Agmatine. L-Arginine <=> Agmatine + CO2 (R00566, EC 4.1.1.19). Catalysed by arginine decarboxylase: BV401_04190.
Step 2: Agmatine => Putrescine. Reaction R01157.
Step 3: New starting compound: S-Adenosyl-L-methionine => S-Adenosylmethioninamine. Reaction R00178.
Step 4: S-Adenosylmethioninamine + Putrescine => Spermidine. S-Adenosylmethioninamine + Putrescine <=> 5'-Methylthioadenosine + Spermidine (R01920, EC 2.5.1.16). Catalysed by spermidine synthase: BV401_24245.

[GABA biosynthesis, eukaryotes, putrescine => GABA (module M00135, partly present)]
Step 1: Putrescine => N-Acetylputrescine. Reaction R01156.
Step 2: N-Acetylputrescine => N4-Acetylaminobutanal. N-Acetylputrescine + H2O + Oxygen <=> N4-Acetylaminobutanal + Ammonia + Hydrogen peroxide (R04025, EC 1.4.3.4). Catalysed by monoamine oxidase: BV401_08580.
Step 3: N4-Acetylaminobutanal => 4-Acetamidobutanoate. N4-Acetylaminobutanal + NAD+ + H2O <=> 4-Acetamidobutanoate + NADH + H+ (R05050, EC 1.2.1.3). Catalysed by aldehyde dehydrogenase (NAD+): BV401_14780, BV401_21455.
Step 4: 4-Acetamidobutanoate => 4-Aminobutanoate. Reaction R01987.

[Further reactions]
L-Glutamate 5-semialdehyde => L-Glutamate. L-Glutamate 5-semialdehyde + NADP+ + H2O <=> L-Glutamate + NADPH + H+ (R13148, EC 1.2.1.88). Catalysed by 1-pyrroline-5-carboxylate dehydrogenase: BV401_31335.
4-Guanidinobutanamide => 4-Guanidinobutanoate. 4-Guanidinobutanamide + H2O <=> 4-Guanidinobutanoate + Ammonia (R03180, EC 3.5.1.4). Catalysed by amidase: BV401_02250, BV401_09300, BV401_19940, BV401_22140, BV401_28645.
4-Aminobutyraldehyde => 4-Aminobutanoate. 4-Aminobutyraldehyde + NADP+ + H2O <=> 4-Aminobutanoate + NADPH + H+ (R01986, EC 1.2.1.3). Catalysed by aldehyde dehydrogenase (NAD+): BV401_14780, BV401_21455.
4-Aminobutyraldehyde => 4-Aminobutanoate. 4-Aminobutyraldehyde + NAD+ + H2O <=> 4-Aminobutanoate + NADH + H+ (R02549, EC 1.2.1.3). Catalysed by aldehyde dehydrogenase (NAD+): BV401_14780, BV401_21455.
Creatinine <=> Creatine. Creatinine + H2O <=> Creatine (R01884, EC 3.5.2.10). Catalysed by creatinine amidohydrolase: BV401_10345, BV401_11360.
Creatinine => N-Methylhydantoin. Creatinine + H2O <=> N-Methylhydantoin + Ammonia (R02922, EC 3.5.4.21). Catalysed by cytosine/creatinine deaminase: BV401_25910.
N-Methylhydantoin <=> N-Carbamoylsarcosine. ATP + N-Methylhydantoin + 2 H2O <=> ADP + Orthophosphate + N-Carbamoylsarcosine (R03187, EC 3.5.2.14). Catalysed by N-methylhydantoinase A: BV401_02645, BV401_03340, BV401_09280, BV401_09850; N-methylhydantoinase B: BV401_02650, BV401_03345, BV401_09275, BV401_09845.
L-Glutamate 5-semialdehyde => L-Glutamate. L-Glutamate 5-semialdehyde + NAD+ + H2O <=> L-Glutamate + NADH + H+ (R00245, EC 1.2.1.88). Catalysed by 1-pyrroline-5-carboxylate dehydrogenase: BV401_31335.
(S)-1-Pyrroline-5-carboxylate => L-Glutamate. (S)-1-Pyrroline-5-carboxylate + NAD+ + 2 H2O <=> L-Glutamate + NADH + H+ (R00707, EC 1.2.1.88). Catalysed by 1-pyrroline-5-carboxylate dehydrogenase: BV401_31335.
L-1-Pyrroline-3-hydroxy-5-carboxylate => Hydroxyproline. Hydroxyproline + NAD+ <=> L-1-Pyrroline-3-hydroxy-5-carboxylate + NADH + H+ (R03291, EC 1.5.1.2). Catalysed by pyrroline-5-carboxylate reductase: BV401_25270.
L-1-Pyrroline-3-hydroxy-5-carboxylate => Hydroxyproline. Hydroxyproline + NADP+ <=> L-1-Pyrroline-3-hydroxy-5-carboxylate + NADPH + H+ (R03293, EC 1.5.1.2). Catalysed by pyrroline-5-carboxylate reductase: BV401_25270.
L-4-Hydroxyglutamate semialdehyde => L-erythro-4-Hydroxyglutamate. L-erythro-4-Hydroxyglutamate + NADH + H+ <=> L-4-Hydroxyglutamate semialdehyde + NAD+ + H2O (R05051, EC 1.2.1.88). Catalysed by 1-pyrroline-5-carboxylate dehydrogenase: BV401_31335.
L-erythro-4-Hydroxyglutamate => (4R)-4-Hydroxy-2-oxoglutarate. L-erythro-4-Hydroxyglutamate + 2-Oxoglutarate <=> (4R)-4-Hydroxy-2-oxoglutarate + L-Glutamate (R05052, EC 2.6.1.1). Catalysed by aspartate aminotransferase: BV401_01995, BV401_25950, BV401_34450.
L-1-Pyrroline-3-hydroxy-5-carboxylate => L-erythro-4-Hydroxyglutamate. L-1-Pyrroline-3-hydroxy-5-carboxylate + NAD+ + 2 H2O <=> L-erythro-4-Hydroxyglutamate + NADH + H+ (R04444, EC 1.2.1.88). Catalysed by 1-pyrroline-5-carboxylate dehydrogenase: BV401_31335.
L-1-Pyrroline-3-hydroxy-5-carboxylate => L-erythro-4-Hydroxyglutamate. L-1-Pyrroline-3-hydroxy-5-carboxylate + NADP+ + 2 H2O <=> L-erythro-4-Hydroxyglutamate + NADPH + H+ (R04445, EC 1.2.1.88). Catalysed by 1-pyrroline-5-carboxylate dehydrogenase: BV401_31335.
Peptide => L-Proline. Peptide + H2O <=> L-Proline + Peptide (R00135, EC 3.4.11.5). Catalysed by proline iminopeptidase: BV401_18695.

[Other genes on the map]
BV401_05415: agmatinase [K25365; EC 3.5.3.7, 3.5.3.10]

[Modules complete in this genome]
Proline biosynthesis, glutamate => proline (M00015)
Proline degradation, proline => glutamate (M00970)
Proline metabolism (M00972)
